Metabolic pathways - Chitinophaga agri (part 5 of 8)
KEGG pathway chih01100
Organism: Chitinophaga agri (Prokaryotes > Bacteria > Bacteroidota > Chitinophaga)
Derived from the reference map by orthology, which does not show that the pathway is active here.

## ADP-LDmanHep biosynthesis, sedoheptulose-7P => ADP-LDmanHep (module M00064, partly present)
4) D-glycero-beta-D-manno-Heptose 1-phosphate <=> ADP-D-glycero-beta-D-manno-heptose. ATP + D-glycero-beta-D-manno-Heptose 1-phosphate <=> Diphosphate + ADP-D-glycero-beta-D-manno-heptose (R05644, EC 2.7.7.70). Catalysed by D-beta-D-heptose 7-phosphate kinase / D-beta-D-heptose 1-phosphate adenosyltransferase: rfaE2.
5) ADP-D-glycero-beta-D-manno-heptose <=> ADP-L-glycero-beta-D-manno-heptose. Reaction R05176. No gene is listed for this step.

## Tyrosine degradation, tyrosine => homogentisate (module M00044, partly present)
1) L-Tyrosine <=> 3-(4-Hydroxyphenyl)pyruvate. L-Tyrosine + 2-Oxoglutarate <=> 3-(4-Hydroxyphenyl)pyruvate + L-Glutamate (R00734, EC 2.6.1.1, 2.6.1.9). Catalysed by aspartate aminotransferase: GWR21_11025, GWR21_18705, GWR21_23640; histidinol-phosphate aminotransferase: GWR21_16265, hisC.
2) 3-(4-Hydroxyphenyl)pyruvate <=> Homogentisate. 3-(4-Hydroxyphenyl)pyruvate + Oxygen <=> Homogentisate + CO2 (R02521, EC 1.13.11.27). Catalysed by 4-hydroxyphenylpyruvate dioxygenase: hppD (GWR21_07710).
3) Homogentisate <=> 4-Maleylacetoacetate. Homogentisate + Oxygen <=> 4-Maleylacetoacetate (R02519, EC 1.13.11.5). Catalysed by homogentisate 1,2-dioxygenase: GWR21_07750.
4) 4-Maleylacetoacetate <=> 4-Fumarylacetoacetate. Reaction R03181. No gene is listed for this step.
5) 4-Fumarylacetoacetate <=> Acetoacetate + Fumarate. Acetoacetate + Fumarate <=> 4-Fumarylacetoacetate + H2O (R01364, EC 3.7.1.2). Catalysed by fumarylacetoacetate (FAA) hydrolase: GWR21_18125.

## Pantothenate biosynthesis, valine/L-aspartate => pantothenate (module M00119, partly present)
1) L-Valine <=> 3-Methyl-2-oxobutanoic acid. Reaction R01214 (GWR21_14130, GWR21_23430, GWR21_25010), as in step 5 of module M00019.
2) 3-Methyl-2-oxobutanoic acid <=> 2-Dehydropantoate. 5,10-Methylenetetrahydrofolate + 3-Methyl-2-oxobutanoic acid + H2O <=> Tetrahydrofolate + 2-Dehydropantoate (R01226, EC 2.1.2.11). Catalysed by 3-methyl-2-oxobutanoate hydroxymethyltransferase: panB (GWR21_05050).
3) 2-Dehydropantoate <=> (R)-Pantoate. Reaction R02472. No gene is listed for this step.
4) New starting compound: L-Aspartate <=> beta-Alanine. L-Aspartate <=> beta-Alanine + CO2 (R00489, EC 4.1.1.11). Catalysed by aspartate 1-decarboxylase: GWR21_05030.
5) (R)-Pantoate + beta-Alanine <=> Pantothenate. ATP + (R)-Pantoate + beta-Alanine <=> AMP + Diphosphate + Pantothenate (R02473, EC 6.3.2.1). Catalysed by pantoate--beta-alanine ligase: GWR21_05025.

## Molybdenum cofactor biosynthesis, GTP => molybdenum cofactor (module M00880, partly present)
1) GTP <=> (8S)-3',8-Cyclo-7,8-dihydroguanosine 5'-triphosphate. GTP + S-Adenosyl-L-methionine + Reduced acceptor <=> (8S)-3',8-Cyclo-7,8-dihydroguanosine 5'-triphosphate + 5'-Deoxyadenosine + L-Methionine + Acceptor (R09394, EC 4.1.99.22). Catalysed by GTP 3',8-cyclase: moaA (GWR21_02915).
2) (8S)-3',8-Cyclo-7,8-dihydroguanosine 5'-triphosphate <=> Precursor Z. (8S)-3',8-Cyclo-7,8-dihydroguanosine 5'-triphosphate + H2O <=> Precursor Z + Diphosphate (R11372, EC 4.6.1.17). Catalysed by cyclic pyranopterin monophosphate synthase: moaC (GWR21_16805).
3) Precursor Z <=> Molybdopterin. Precursor Z + 2 Thiocarboxy-[sulfur-carrier protein] <=> Molybdopterin + 2 Sulfur-carrier protein (R09395, EC 2.8.1.12). Catalysed by molybdopterin synthase catalytic subunit: GWR21_16835.
4) Molybdopterin <=> Adenylated molybdopterin. Reaction R09726. No gene is listed for this step.
5) Adenylated molybdopterin <=> Molybdoenzyme molybdenum cofactor. Adenylated molybdopterin + Molybdate <=> Molybdoenzyme molybdenum cofactor + AMP + H2O (R09735, EC 2.10.1.1). Catalysed by molybdopterin molybdotransferase: GWR21_16800.

## UDP-MurNAc biosynthesis, Fru-6P => UDP-MurNAc (module M00995, partly present)
1) D-Fructose 6-phosphate <=> D-Glucosamine 6-phosphate. L-Glutamine + D-Fructose 6-phosphate <=> L-Glutamate + D-Glucosamine 6-phosphate (R00768, EC 2.6.1.16). Catalysed by glutamine---fructose-6-phosphate transaminase (isomerizing): glmS (GWR21_25445).
2) D-Glucosamine 6-phosphate <=> alpha-D-Glucosamine 1-phosphate. Reaction R02060. No gene is listed for this step.
3) alpha-D-Glucosamine 1-phosphate <=> N-Acetyl-alpha-D-glucosamine 1-phosphate. Reaction R05332. No gene is listed for this step.
4) N-Acetyl-alpha-D-glucosamine 1-phosphate <=> UDP-N-acetyl-alpha-D-glucosamine. Reaction R00416. No gene is listed for this step.
5) UDP-N-acetyl-alpha-D-glucosamine <=> UDP-N-acetyl-3-(1-carboxyvinyl)-D-glucosamine. Phosphoenolpyruvate + UDP-N-acetyl-alpha-D-glucosamine <=> UDP-N-acetyl-3-(1-carboxyvinyl)-D-glucosamine + Orthophosphate (R00660, EC 2.5.1.7). Catalysed by UDP-N-acetylglucosamine 1-carboxyvinyltransferase: murA (GWR21_20640).
6) UDP-N-acetyl-3-(1-carboxyvinyl)-D-glucosamine <=> UDP-N-acetylmuramate. UDP-N-acetylmuramate + NAD+ <=> UDP-N-acetyl-3-(1-carboxyvinyl)-D-glucosamine + NADH + H+ (R03191, EC 1.3.1.98). Catalysed by UDP-N-acetylmuramate dehydrogenase: murB (GWR21_12320). Alternatively: UDP-N-acetylmuramate + NADP+ <=> UDP-N-acetyl-3-(1-carboxyvinyl)-D-glucosamine + NADPH + H+ (R03192, EC 1.3.1.98). Catalysed by UDP-N-acetylmuramate dehydrogenase: murB.

## Phenylalanine biosynthesis, chorismate => phenylpyruvate => phenylalanine (module M00024, partly present)
1) Chorismate <=> Prephenate (R01715, EC 5.4.99.5). Catalysed by chorismate mutase: GWR21_25115.
2) Prephenate <=> Phenylpyruvate. Prephenate <=> Phenylpyruvate + H2O + CO2 (R01373, EC 4.2.1.51). Catalysed by prephenate dehydratase: GWR21_25100.
3) Phenylpyruvate <=> L-Phenylalanine. L-Phenylalanine + 2-Oxoglutarate <=> Phenylpyruvate + L-Glutamate (R00694, EC 2.6.1.1, 2.6.1.9). Catalysed by aspartate aminotransferase: GWR21_11025, GWR21_18705, GWR21_23640; histidinol-phosphate aminotransferase: GWR21_16265, hisC.

## Coenzyme M biosynthesis (module M00358, partly present)
1) Phosphoenolpyruvate <=> (2R)-O-Phospho-3-sulfolactate. (2R)-O-Phospho-3-sulfolactate <=> Sulfite + Phosphoenolpyruvate (R07476, EC 4.4.1.19). Catalysed by phosphosulfolactate synthase: GWR21_08495, GWR21_23760.
2) (2R)-O-Phospho-3-sulfolactate <=> (2R)-3-Sulfolactate. (2R)-O-Phospho-3-sulfolactate + H2O <=> (2R)-3-Sulfolactate + Orthophosphate (R05789, EC 3.1.3.71). Catalysed by 2-phosphosulfolactate phosphatase: GWR21_18630.
3) (2R)-3-Sulfolactate <=> 3-Sulfopyruvate. (2R)-3-Sulfolactate + NAD+ <=> 3-Sulfopyruvate + NADH + H+ (R07136, EC 1.1.1.37). Catalysed by malate dehydrogenase: mdh.
4) 3-Sulfopyruvate <=> Sulfoacetaldehyde. Reaction R05774. No gene is listed for this step.
5) Sulfoacetaldehyde <=> Coenzyme M. Reaction R09153. No gene is listed for this step.

## C1-unit interconversion, prokaryotes (module M00140, partly present)
1) Tetrahydrofolate <=> 5,10-Methylenetetrahydrofolate. Reaction R00945 (GWR21_15825), as in step 1 of module M00346.
2) 5,10-Methylenetetrahydrofolate <=> 5,10-Methenyltetrahydrofolate. 5,10-Methylenetetrahydrofolate + NADP+ <=> 5,10-Methenyltetrahydrofolate + NADPH (R01220, EC 1.5.1.5). Catalysed by methylenetetrahydrofolate dehydrogenase (NADP+) / methenyltetrahydrofolate cyclohydrolase: folD (GWR21_13980).
3) 5,10-Methenyltetrahydrofolate <=> 10-Formyltetrahydrofolate. 5,10-Methenyltetrahydrofolate + H2O <=> 10-Formyltetrahydrofolate + H+ (R01655, EC 3.5.4.9). Catalysed by methylenetetrahydrofolate dehydrogenase (NADP+) / methenyltetrahydrofolate cyclohydrolase: folD.
4) 10-Formyltetrahydrofolate <=> Tetrahydrofolate. Reaction R00943. No gene is listed for this step.

## Propanoyl-CoA metabolism, propanoyl-CoA => succinyl-CoA (module M00741, partly present)
1) Propanoyl-CoA <=> (S)-Methylmalonyl-CoA. ATP + Propanoyl-CoA + HCO3- <=> ADP + Orthophosphate + (S)-Methylmalonyl-CoA (R01859, EC 6.4.1.3). Catalysed by propionyl-CoA carboxylase beta subunit: GWR21_26995.
2) (S)-Methylmalonyl-CoA <=> (R)-Methylmalonyl-CoA. (R)-Methylmalonyl-CoA <=> (S)-Methylmalonyl-CoA (R02765, EC 5.1.99.1). Catalysed by methylmalonyl-CoA/ethylmalonyl-CoA epimerase: mce (GWR21_16925).
3) (R)-Methylmalonyl-CoA <=> Succinyl-CoA (R00833, EC 5.4.99.2). Catalysed by methylmalonyl-CoA mutase, N-terminal domain: GWR21_11040; methylmalonyl-CoA mutase, C-terminal domain: GWR21_16985.

## Isoleucine biosynthesis, pyruvate => 2-oxobutanoate (module M00535, partly present)
1) Pyruvate <=> (R)-2-Methylmalate. Reaction R07399. No gene is listed for this step.
2) (R)-2-Methylmalate <=> 2-Methylmaleate. (R)-2-Methylmalate <=> 2-Methylmaleate + H2O (R03896, EC 4.2.1.35). Catalysed by 3-isopropylmalate/(R)-2-methylmalate dehydratase large subunit: leuC; 3-isopropylmalate/(R)-2-methylmalate dehydratase small subunit: leuD.
3) 2-Methylmaleate <=> D-erythro-3-Methylmalate. 2-Methylmaleate + H2O <=> D-erythro-3-Methylmalate (R03898, EC 4.2.1.35). Catalysed by 3-isopropylmalate/(R)-2-methylmalate dehydratase large subunit: leuC; 3-isopropylmalate/(R)-2-methylmalate dehydratase small subunit: leuD.
4) D-erythro-3-Methylmalate <=> 2-Oxobutanoate. 2-Oxobutanoate + CO2 + NADH + H+ <=> D-erythro-3-Methylmalate + NAD+ (R00994, EC 1.1.1.85). Catalysed by 3-isopropylmalate dehydrogenase: leuB.

## Hydroxyproline degradation, trans-4-hydroxy-L-proline => 2-oxoglutarate (module M00948, partly present)
1) Hydroxyproline <=> cis-4-Hydroxy-D-proline (R03296, EC 5.1.1.8). Catalysed by 4-hydroxyproline epimerase: GWR21_08420.
2) cis-4-Hydroxy-D-proline <=> 1-Pyrroline-4-hydroxy-2-carboxylate. Reaction R11428. No gene is listed for this step.
3) 1-Pyrroline-4-hydroxy-2-carboxylate <=> 2,5-Dioxopentanoate. 1-Pyrroline-4-hydroxy-2-carboxylate + H2O <=> 2,5-Dioxopentanoate + Ammonia (R02280, EC 3.5.4.22). Catalysed by 1-pyrroline-4-hydroxy-2-carboxylate deaminase: GWR21_08480.
4) 2,5-Dioxopentanoate <=> 2-Oxoglutarate. 2,5-Dioxopentanoate + NADP+ + H2O <=> 2-Oxoglutarate + NADPH + H+ (R00264, EC 1.2.1.26, 1.2.1.3). Catalysed by aldehyde dehydrogenase (NAD+): GWR21_01925, GWR21_17890; 2,5-dioxopentanoate dehydrogenase: GWR21_08475.

## Serine biosynthesis, glycerate-3P => serine (module M00020, partly present)
1) 3-Phospho-D-glycerate <=> 3-Phosphonooxypyruvate. 3-Phospho-D-glycerate + NAD+ <=> 3-Phosphonooxypyruvate + NADH + H+ (R01513, EC 1.1.1.95). Catalysed by D-3-phosphoglycerate dehydrogenase / 2-oxoglutarate reductase: serA (GWR21_04735), GWR21_21750.
2) 3-Phosphonooxypyruvate <=> O-Phospho-L-serine. O-Phospho-L-serine + 2-Oxoglutarate <=> 3-Phosphonooxypyruvate + L-Glutamate (R04173, EC 2.6.1.52). Catalysed by phosphoserine aminotransferase: serC (GWR21_21270).
3) O-Phospho-L-serine <=> L-Serine. Reaction R00582. No gene is listed for this step.

## Methionine degradation (module M00035, partly present)
1) L-Methionine <=> S-Adenosyl-L-methionine. Orthophosphate + Diphosphate + S-Adenosyl-L-methionine <=> ATP + L-Methionine + H2O (R00177, EC 2.5.1.6). Catalysed by S-adenosylmethionine synthetase: GWR21_05015.
2) S-Adenosyl-L-methionine <=> S-Adenosyl-L-homocysteine. Reaction R04858. No gene is listed for this step.
3) S-Adenosyl-L-homocysteine <=> L-Homocysteine. S-Adenosyl-L-homocysteine + H2O <=> Adenosine + L-Homocysteine (R00192, EC 3.13.2.1). Catalysed by adenosylhomocysteinase: GWR21_25635.
4) L-Serine + L-Homocysteine <=> L-Cystathionine. Reaction R01290. No gene is listed for this step.

## GABA biosynthesis, eukaryotes, putrescine => GABA (module M00135, partly present)
1) Putrescine <=> N-Acetylputrescine. Reaction R01156. No gene is listed for this step.
2) N-Acetylputrescine <=> N4-Acetylaminobutanal. N-Acetylputrescine + H2O + Oxygen <=> N4-Acetylaminobutanal + Ammonia + Hydrogen peroxide (R04025, EC 1.4.3.4). Catalysed by monoamine oxidase: GWR21_16270.
3) N4-Acetylaminobutanal <=> 4-Acetamidobutanoate. N4-Acetylaminobutanal + NAD+ + H2O <=> 4-Acetamidobutanoate + NADH + H+ (R05050, EC 1.2.1.3). Catalysed by aldehyde dehydrogenase (NAD+): GWR21_01925, GWR21_17890.
4) 4-Acetamidobutanoate <=> 4-Aminobutanoate. Reaction R01987. No gene is listed for this step.

## Acylglycerol degradation (module M00098, partly present)
1) Triacylglycerol <=> 1,2-Diacyl-sn-glycerol. Triacylglycerol + H2O <=> 1,2-Diacyl-sn-glycerol + Fatty acid (R02250, EC 3.1.1.3). Catalysed by triacylglycerol lipase: GWR21_15175.
2) 1,2-Diacyl-sn-glycerol <=> 1-Acylglycerol. 1,2-Diacyl-sn-glycerol + H2O <=> 1-Acylglycerol + Fatty acid (R02687, EC 3.1.1.3). Catalysed by triacylglycerol lipase: GWR21_15175.
3) 1-Acylglycerol <=> Glycerol. Reaction R01351. No gene is listed for this step.

## Assimilatory nitrate reduction, nitrate => ammonia (module M00531, partly present)
1) Nitrate <=> Nitrite. Nitrite + H2O + 2 Oxidized ferredoxin <=> Nitrate + 2 Reduced ferredoxin (R00791, EC 1.7.7.2). Catalysed by ferredoxin-nitrate reductase: GWR21_27145.
2) Nitrite <=> Ammonia. Ammonia + 3 NAD+ + 2 H2O <=> Nitrite + 3 NADH + 3 H+ (R00787, EC 1.7.1.15). Catalysed by nitrite reductase (NADH) large subunit: nirB (GWR21_27165); nitrite reductase (NADH) small subunit: nirD (GWR21_27160).

## Glycogen degradation, glycogen => glucose-6P (module M00855, partly present)
1) Starch <=> D-Glucose 1-phosphate. Starch + Orthophosphate <=> Amylose + D-Glucose 1-phosphate (R02111, EC 2.4.1.1). Catalysed by glycogen phosphorylase/synthase: glgP (GWR21_00690).
2) D-Glucose 1-phosphate <=> D-Glucose 6-phosphate (R08639, EC 5.4.2.2). Catalysed by phosphoglucomutase: GWR21_09595.

## UDP-GalNAcA biosynthesis, UDP-GlcNAc => UDP-GalNAcA (module M01036, partly present)
1) UDP-N-acetyl-alpha-D-glucosamine <=> UDP-N-acetyl-2-amino-2-deoxy-D-glucuronate. UDP-N-acetyl-alpha-D-glucosamine + 2 NAD+ + H2O <=> UDP-N-acetyl-2-amino-2-deoxy-D-glucuronate + 2 NADH + 2 H+ (R00421, EC 1.1.1.136). Catalysed by UDP-N-acetyl-D-glucosamine/UDP-N-acetyl-D-galactosamine dehydrogenase: GWR21_01195.
2) UDP-N-acetyl-2-amino-2-deoxy-D-glucuronate <=> UDP-N-acetyl-D-galactosaminuronic acid. Reaction R08706. No gene is listed for this step.
3) From the substrate of step 1: UDP-N-acetyl-alpha-D-glucosamine <=> UDP-N-acetyl-D-galactosamine. Reaction R00418. No gene is listed for this step.
4) UDP-N-acetyl-D-galactosamine <=> UDP-N-acetyl-D-galactosaminuronic acid. UDP-N-acetyl-D-galactosamine + 2 NAD+ + H2O <=> UDP-N-acetyl-D-galactosaminuronic acid + 2 NADH + 2 H+ (R06894, EC 1.1.1.-). Catalysed by UDP-N-acetyl-D-glucosamine/UDP-N-acetyl-D-galactosamine dehydrogenase: GWR21_01195.

## Lutein biosynthesis, plants, lycopene => lutein (module M01040, partly present)
1) Lycopene <=> delta-Carotene. Reaction R06963. No gene is listed for this step.
2) delta-Carotene <=> alpha-Carotene (R06962, EC 5.5.1.19). Catalysed by lycopene beta-cyclase: GWR21_00325.
3) alpha-Carotene <=> Zeinoxanthin. alpha-Carotene + 2 Reduced ferredoxin + H+ + Oxygen <=> Zeinoxanthin + 2 Oxidized ferredoxin + H2O (R07530, EC 1.14.15.24). Catalysed by beta-carotene 3-hydroxylase: GWR21_08620.
4) Zeinoxanthin <=> Lutein. Reaction R07531. No gene is listed for this step.

## CMP-Leg5Ac7Ac biosynthesis, UDP-BacNAc4NAc => CMP-Leg5Ac7Ac (module M01011, partly present)
1) UDP-N,N'-diacetylbacillosamine <=> 2,4-Diacetamido-2,4,6-trideoxy-D-mannopyranose. Reaction R10187. No gene is listed for this step.
2) 2,4-Diacetamido-2,4,6-trideoxy-D-mannopyranose <=> N,N'-Diacetyllegionaminate. 2,4-Diacetamido-2,4,6-trideoxy-D-mannopyranose + Phosphoenolpyruvate + H2O <=> N,N'-Diacetyllegionaminate + Orthophosphate (R10304, EC 2.5.1.101). Catalysed by N,N'-diacetyllegionaminate synthase: neuB (GWR21_01080), neuB (GWR21_20995).
3) N,N'-Diacetyllegionaminate <=> CMP-N,N'-diacetyllegionaminate. CTP + N,N'-Diacetyllegionaminate <=> CMP-N,N'-diacetyllegionaminate + Diphosphate (R10182, EC 2.7.7.82). Catalysed by CMP-N,N'-diacetyllegionaminic acid synthase: GWR21_21010.

## Further reactions
  3-Oxopropanoate <=> 3-Hydroxypropanoate. 3-Hydroxypropanoate + NADP+ <=> 3-Oxopropanoate + NADPH + H+ (R09289, EC 1.1.1.-). Catalysed by 3-hydroxy acid dehydrogenase / malonic semialdehyde reductase: GWR21_14030.
  3-Hydroxypropionyl-CoA <=> Propenoyl-CoA. 3-Hydroxypropionyl-CoA <=> Propenoyl-CoA + H2O (R03045, EC 4.2.1.17). Catalysed by enoyl-CoA hydratase: GWR21_11250.
  2-Hydroxymuconate <=> gamma-Oxalocrotonate (R03966, EC 5.3.2.6). Catalysed by 4-oxalocrotonate tautomerase: GWR21_02145, GWR21_04225.
  2-Hydroxy-5-methyl-cis,cis-muconate <=> 2-Oxo-5-methyl-cis-muconate (R05389, EC 5.3.2.6). Catalysed by 4-oxalocrotonate tautomerase: GWR21_02145, GWR21_04225.
  3-Oxo-OPC8-CoA <=> OPC6-CoA. OPC6-CoA + Acetyl-CoA <=> CoA + 3-Oxo-OPC8-CoA (R07891, EC 2.3.1.16). Catalysed by acetyl-CoA acyltransferase: GWR21_14770.
  3-Oxo-OPC6-CoA <=> OPC4-CoA. OPC4-CoA + Acetyl-CoA <=> CoA + 3-Oxo-OPC6-CoA (R07895, EC 2.3.1.16). Catalysed by acetyl-CoA acyltransferase: GWR21_14770.
  3-Oxo-OPC4-CoA <=> (+)-7-Isojasmonic acid CoA. (+)-7-Isojasmonic acid CoA + Acetyl-CoA <=> CoA + 3-Oxo-OPC4-CoA (R07899, EC 2.3.1.16). Catalysed by acetyl-CoA acyltransferase: GWR21_14770.
  (2S)-Ethylmalonyl-CoA <=> (2R)-Ethylmalonyl-CoA (R09979, EC 5.1.99.1). Catalysed by methylmalonyl-CoA/ethylmalonyl-CoA epimerase: mce.
  2-Oxoglutarate <=> L-Glutamate. L-Glutamate + NADP+ + H2O <=> 2-Oxoglutarate + Ammonia + NADPH + H+ (R00248, EC 1.4.1.13, 1.4.1.3). Catalysed by glutamate dehydrogenase (NAD(P)+): GWR21_23080; glutamate synthase (NADPH) large chain: gltB (GWR21_19270); glutamate synthase (NADPH) small chain: GWR21_19275.
  D-Erythrose 4-phosphate + Glycerone phosphate <=> Sedoheptulose 1,7-bisphosphate. Sedoheptulose 1,7-bisphosphate <=> Glycerone phosphate + D-Erythrose 4-phosphate (R01829, EC 4.1.2.13). Catalysed by fructose-bisphosphate aldolase, class II: fbaA; fructose-bisphosphate aldolase, class I: GWR21_26300.
  trans-Anhydromevalonate 5-phosphate <=> Isopentenyl phosphate. trans-Anhydromevalonate 5-phosphate <=> Isopentenyl phosphate + CO2 (R12895, EC 4.1.1.126). Catalysed by flavin prenyltransferase: GWR21_26975.
  5-Oxopentanoate <=> Glutarate. 5-Oxopentanoate + NAD+ + H2O <=> Glutarate + NADH + H+ (R02401, EC 1.2.1.20). Catalysed by succinate-semialdehyde dehydrogenase / glutarate-semialdehyde dehydrogenase: GWR21_26850.
  Glutaryl-CoA <=> Crotonoyl-CoA. Glutaryl-CoA + Electron-transferring flavoprotein <=> Crotonoyl-CoA + Reduced electron-transferring flavoprotein + CO2 (R02488, EC 1.3.8.6). Catalysed by glutaryl-CoA dehydrogenase: GWR21_06890, GWR21_26420.
  1,4-Dihydroxy-2-naphthoyl-CoA <=> 1,4-Dihydroxy-2-naphthoate. 1,4-Dihydroxy-2-naphthoyl-CoA + H2O <=> 1,4-Dihydroxy-2-naphthoate + CoA (R07262, EC 3.1.2.28). Catalysed by 1,4-dihydroxy-2-naphthoyl-CoA hydrolase: GWR21_10890.
  L-2-Aminoadipate 6-semialdehyde <=> L-2-Aminoadipate (R13037). Catalysed by L-aminoadipate-semialdehyde dehydrogenase: GWR21_05060.
  Precorrin 2 <=> Precorrin 3A. S-Adenosyl-L-methionine + Precorrin 2 <=> S-Adenosyl-L-homocysteine + Precorrin 3A + H+ (R03948, EC 2.1.1.130). Catalysed by precorrin-2/cobalt-factor-2 C20-methyltransferase: cobI.
  Precorrin 6X <=> Precorrin 6Y. Precorrin 6Y + NADP+ <=> Precorrin 6X + NADPH + H+ (R05150, EC 1.3.1.54). Catalysed by precorrin-6A/cobalt-precorrin-6A reductase: cobK.
  Precorrin 6Y <=> Precorrin 8X. 2 S-Adenosyl-L-methionine + Precorrin 6Y <=> 2 S-Adenosyl-L-homocysteine + Precorrin 8X + CO2 (R05149, EC 2.1.1.132). Catalysed by precorrin-6B C5,15-methyltransferase / cobalt-precorrin-6B C5,C15-methyltransferase: cbiE.
  Hydrogenobyrinate <=> Hydrogenobyrinate a,c diamide. Hydrogenobyrinate + 2 L-Glutamine + 2 ATP + 2 H2O <=> Hydrogenobyrinate a,c diamide + 2 Orthophosphate + 2 L-Glutamate + 2 ADP (R05224, EC 6.3.5.9). Catalysed by cobyrinic acid a,c-diamide synthase: GWR21_02625.
  Hydrogenobyrinate a,c diamide <=> Cob(II)yrinate a,c diamide. Hydrogenobyrinate a,c diamide + Cobalt ion + ATP + H2O <=> Cob(II)yrinate a,c diamide + Orthophosphate + ADP + H+ (R05227, EC 6.6.1.2). Catalysed by cobaltochelatase CobN: cobN (GWR21_02515).
  2-Phosphoglycolate <=> Glycolate. 2-Phosphoglycolate + H2O <=> Glycolate + Orthophosphate (R01334, EC 3.1.3.18). Catalysed by phosphoglycolate phosphatase: GWR21_28900.
  Uridine <=> alpha-D-Ribose 1-phosphate. Uridine + Orthophosphate <=> Uracil + alpha-D-Ribose 1-phosphate (R01876, EC 2.4.2.3). Catalysed by uridine phosphorylase: GWR21_01380.
  (GlcN)1 (Ino(acyl)-P)1 (Man)2 (EtN)1 (P)1 <=> (GlcN)1 (Ino(acyl)-P)1 (Man)3 (EtN)1 (P)1. Dolichyl phosphate D-mannose + G00148 <=> Dolichyl phosphate + G00149 (R05922, EC 2.4.1.-). Catalysed by GPI mannosyltransferase 3: GWR21_17175.
  Demethylmenaquinol <=> Menaquinol. Demethylmenaquinol + S-Adenosyl-L-methionine <=> Menaquinol + S-Adenosyl-L-homocysteine (R09736, EC 2.1.1.163). Catalysed by demethylmenaquinone methyltransferase / 2-methoxy-6-polyprenyl-1,4-benzoquinol methylase: ubiE (GWR21_14705).
  4-Hydroxybenzoate + all-trans-Polyprenyl diphosphate <=> 4-Hydroxy-3-polyprenylbenzoate. all-trans-Polyprenyl diphosphate + 4-Hydroxybenzoate <=> 4-Hydroxy-3-polyprenylbenzoate + Diphosphate (R05000, EC 2.5.1.39). Catalysed by 4-hydroxybenzoate polyprenyltransferase: ubiA (GWR21_24925).
  4-Hydroxy-3-polyprenylbenzoate <=> 2-Polyprenylphenol. 2-Polyprenylphenol + CO2 <=> 4-Hydroxy-3-polyprenylbenzoate (R04985, EC 4.1.1.98). Catalysed by 4-hydroxy-3-polyprenylbenzoate decarboxylase: GWR21_06700; flavin prenyltransferase: GWR21_26975.
  2-Methoxy-6-all-trans-polyprenyl-1,4-benzoquinol <=> 5-Methoxy-2-methyl-3-(all-trans-polyprenyl)benzene-1,4-diol. S-Adenosyl-L-methionine + 2-Methoxy-6-all-trans-polyprenyl-1,4-benzoquinol <=> S-Adenosyl-L-homocysteine + 5-Methoxy-2-methyl-3-(all-trans-polyprenyl)benzene-1,4-diol (R09737, EC 2.1.1.201). Catalysed by demethylmenaquinone methyltransferase / 2-methoxy-6-polyprenyl-1,4-benzoquinol methylase: ubiE.
  UDP-glucose <=> UDP-glucuronate. UDP-glucose + H2O + 2 NAD+ <=> UDP-glucuronate + 2 NADH + 2 H+ (R00286, EC 1.1.1.22). Catalysed by UDPglucose 6-dehydrogenase: GWR21_23030, GWR21_27065.
  beta-D-Glucuronoside <=> D-Glucuronate. H2O + beta-D-Glucuronoside <=> D-Glucuronate + Alcohol (R01478, EC 3.2.1.31). Catalysed by beta-glucuronidase: GWR21_06325.
  Xylitol <=> D-Xylulose. Xylitol + NAD+ <=> D-Xylulose + NADH + H+ (R01896, EC 1.1.1.14). Catalysed by L-iditol 2-dehydrogenase: GWR21_26060, GWR21_30335.
  D-Xylulose <=> D-Xylulose 5-phosphate. ATP + D-Xylulose <=> ADP + D-Xylulose 5-phosphate (R01639, EC 2.7.1.17). Catalysed by xylulokinase: GWR21_25055.
  2-Hydroxy-6-ketononatrienedioate <=> 2-Hydroxy-2,4-pentadienoate. 2-Hydroxy-6-ketononatrienedioate + H2O <=> 2-Hydroxy-2,4-pentadienoate + Fumarate (R06789, EC 3.7.1.14). Catalysed by 2-hydroxy-6-oxonona-2,4-dienedioate hydrolase: GWR21_20800.
  (GlcA)2 (GlcNAc)2 (S)2 <=> (GlcA)2 (GlcNAc)1 (S)2. G13038 + H2O <=> G13039 + N-Acetyl-D-glucosamine (R07816, EC 3.2.1.50). Catalysed by alpha-N-acetylglucosaminidase: GWR21_07375, GWR21_27695.
  (GlcA)2 (GlcNAc)1 (S)1 <=> (GlcA)1 (GlcNAc)1 (S)1. G13040 + H2O <=> G09660 + D-Glucuronate (R07818, EC 3.2.1.31). Catalysed by beta-glucuronidase: GWR21_06325.
  3,4-Dihydroxy-L-phenylalanine <=> 4,5-seco-Dopa. 3,4-Dihydroxy-L-phenylalanine + Oxygen <=> 4,5-seco-Dopa (R08836, EC 1.13.11.-). Catalysed by 4,5-DOPA dioxygenase extradiol: ygiD (GWR21_02690).
  (Z)-But-2-ene-1,2,3-tricarboxylate <=> (2S,3R)-3-Hydroxybutane-1,2,3-tricarboxylate. (2S,3R)-3-Hydroxybutane-1,2,3-tricarboxylate <=> (Z)-But-2-ene-1,2,3-tricarboxylate + H2O (R04425, EC 4.2.1.99). Catalysed by aconitate hydratase 2 / 2-methylisocitrate dehydratase: GWR21_25765; aconitate hydratase A / 2-methylisocitrate dehydratase: GWR21_25530.
  Oxaloacetate <=> L-Aspartate. L-Aspartate + 2-Oxoglutarate <=> Oxaloacetate + L-Glutamate (R00355, EC 2.6.1.1). Catalysed by aspartate aminotransferase: GWR21_11025, GWR21_18705, GWR21_23640.
  Coenzyme M 7-mercaptoheptanoylthreonine-phosphate heterodisulfide <=> Coenzyme B + Coenzyme M. Coenzyme M 7-mercaptoheptanoylthreonine-phosphate heterodisulfide + Dihydromethanophenazine <=> Coenzyme B + Coenzyme M + Methanophenazine (R04540, EC 1.8.98.1). Catalysed by heterodisulfide reductase subunit D: GWR21_09610.
  Anthraniloyl-CoA <=> 2-Methylquinolin-4-ol. Anthraniloyl-CoA + 2 Malonyl-CoA <=> 2-Methylquinolin-4-ol + 3 CO2 + 3 CoA (R12049, EC 2.3.1.-). Catalysed by acyl carrier protein: GWR21_13570, GWR21_17470, GWR21_24690, GWR21_24735, GWR21_30995.
  Indoleglycerol phosphate <=> Indole. Indoleglycerol phosphate <=> Indole + D-Glyceraldehyde 3-phosphate (R02340, EC 4.2.1.20). Catalysed by tryptophan synthase alpha chain: GWR21_24550; tryptophan synthase beta chain: trpB.
  2,3,4,5-Tetrahydrodipicolinate <=> LL-2,6-Diaminoheptanedioate. LL-2,6-Diaminoheptanedioate + 2-Oxoglutarate <=> 2,3,4,5-Tetrahydrodipicolinate + L-Glutamate + H2O (R07613, EC 2.6.1.83). Catalysed by LL-diaminopimelate aminotransferase: GWR21_25105.
  Acetate <=> Acetyl-CoA. ATP + Acetate + CoA <=> AMP + Diphosphate + Acetyl-CoA (R00235, EC 6.2.1.1). Catalysed by acetyl-CoA synthetase: acs (GWR21_20150).
  L-Gulonate <=> L-Gulono-1,4-lactone. L-Gulono-1,4-lactone + H2O <=> L-Gulonate (R02933, EC 3.1.1.17). Catalysed by gluconolactonase: GWR21_27630.
  5,10-Methylenetetrahydrofolate <=> 5-Methyltetrahydrofolate. 5-Methyltetrahydrofolate + NAD+ <=> 5,10-Methylenetetrahydrofolate + NADH + H+ (R07168, EC 1.5.1.54). Catalysed by methylenetetrahydrofolate reductase (NADH): metF (GWR21_19900).
  2-Oxo-3-hydroxy-4-phosphobutanoate <=> O-Phospho-4-hydroxy-L-threonine. O-Phospho-4-hydroxy-L-threonine + 2-Oxoglutarate <=> 2-Oxo-3-hydroxy-4-phosphobutanoate + L-Glutamate (R05085, EC 2.6.1.52). Catalysed by phosphoserine aminotransferase: serC.
  3-Amino-2-oxopropyl phosphate <=> Pyridoxine phosphate. 3-Amino-2-oxopropyl phosphate + 1-Deoxy-D-xylulose 5-phosphate <=> Pyridoxine phosphate + Orthophosphate + 2 H2O (R05838, EC 2.6.99.2). Catalysed by pyridoxine 5-phosphate synthase: GWR21_25630.
  Pyridoxine phosphate <=> Pyridoxal phosphate. Pyridoxine phosphate + Oxygen <=> Hydrogen peroxide + Pyridoxal phosphate (R00278, EC 1.4.3.5). Catalysed by pyridoxamine 5'-phosphate oxidase: pdxH (GWR21_19995).
  D-Galactonate <=> 2-Dehydro-3-deoxy-D-galactonate. D-Galactonate <=> 2-Dehydro-3-deoxy-D-galactonate + H2O (R03033, EC 4.2.1.6). Catalysed by galactonate dehydratase: GWR21_01710.
  D-Glyceraldehyde 3-phosphate <=> 3-Phospho-D-glycerate. D-Glyceraldehyde 3-phosphate + NADP+ + H2O <=> 3-Phospho-D-glycerate + NADPH + H+ (R01058, EC 1.2.1.9). Catalysed by glyceraldehyde-3-phosphate dehydrogenase (NADP+): GWR21_21955.
  Thiamin monophosphate <=> Thiamine. Thiamin monophosphate + H2O <=> Thiamine + Orthophosphate (R02135, EC 3.1.3.1, 3.1.3.100). Catalysed by alkaline phosphatase: GWR21_15895; ribosome biogenesis GTPase / thiamine phosphate phosphatase: rsgA (GWR21_17795).
  2-trans,6-trans-Farnesal <=> Farnesoic acid. 2-trans,6-trans-Farnesal + NAD+ + H2O <=> Farnesoic acid + NADH + H+ (R08146, EC 1.2.1.3). Catalysed by aldehyde dehydrogenase (NAD+): GWR21_01925, GWR21_17890.
  L-Threonine <=> 2-Oxobutanoate. L-Threonine <=> 2-Oxobutanoate + Ammonia (R00996, EC 4.3.1.19). Catalysed by threonine dehydratase: ilvA (GWR21_25035).
  (Gal)1 (GlcNAc)2 (S)1 <=> (Gal)1 (GlcNAc)1 (S)1. G13074 + H2O <=> G01391 + N-Acetyl-D-glucosamine (R07809, EC 3.2.1.52). Catalysed by hexosaminidase: GWR21_22900, GWR21_24415, GWR21_24995, GWR21_30100, GWR21_31180.
  (Gal)1 (GlcNAc)2 (S)2 <=> (Gal)1 (GlcNAc)1 (S)1. G13073 + H2O <=> G01391 + N-Acetyl-D-glucosamine 6-sulfate (R07810, EC 3.2.1.52). Catalysed by hexosaminidase: GWR21_22900, GWR21_24415, GWR21_24995, GWR21_30100, GWR21_31180.
  L-Cystathionine <=> L-Cysteine. L-Cystathionine + H2O <=> L-Cysteine + Ammonia + 2-Oxobutanoate (R01001, EC 4.4.1.1). Catalysed by cystathionine gamma-lyase: GWR21_18100; cystathionine gamma-lyase / homocysteine desulfhydrase: GWR21_25265.
  7,8-Dihydroneopterin 3'-triphosphate <=> 6-Pyruvoyltetrahydropterin. 7,8-Dihydroneopterin 3'-triphosphate <=> 6-Pyruvoyltetrahydropterin + Triphosphate (R04286, EC 4.2.3.12). Catalysed by 6-pyruvoyltetrahydropterin/6-carboxytetrahydropterin synthase: GWR21_05790, GWR21_14110.
  L-Serine <=> O-Acetyl-L-serine. L-Serine + Acetyl-CoA <=> O-Acetyl-L-serine + CoA (R00586, EC 2.3.1.30). Catalysed by serine O-acetyltransferase: GWR21_11695.
  Ammonia <=> L-Glutamine. ATP + L-Glutamate + Ammonia <=> ADP + Orthophosphate + L-Glutamine (R00253, EC 6.3.1.2). Catalysed by glutamine synthetase: GWR21_15445, GWR21_23720.
  L-Arginine <=> L-Ornithine + Urea. L-Arginine + H2O <=> L-Ornithine + Urea (R00551, EC 3.5.3.1). Catalysed by arginase: GWR21_11190, GWR21_21990.
  3-Oxopropanoate <=> Acetyl-CoA. 3-Oxopropanoate + CoA + NAD+ <=> Acetyl-CoA + CO2 + NADH + H+ (R00705, EC 1.2.1.18, 1.2.1.27). Catalysed by malonate-semialdehyde dehydrogenase (acetylating) / methylmalonate-semialdehyde dehydrogenase: GWR21_06545.
  3-Oxopropanoate <=> Acetyl-CoA. 3-Oxopropanoate + CoA + NADP+ <=> Acetyl-CoA + CO2 + NADPH + H+ (R00706, EC 1.2.1.18). Catalysed by malonate-semialdehyde dehydrogenase (acetylating) / methylmalonate-semialdehyde dehydrogenase: GWR21_06545.
  Dihydroceramide <=> N-Acylsphingosine. Dihydroceramide + 2 Ferrocytochrome b5 + Oxygen + 2 H+ <=> N-Acylsphingosine + 2 Ferricytochrome b5 + 2 H2O (R06519, EC 1.14.19.17). Catalysed by sphingolipid 4-desaturase/C4-monooxygenase: GWR21_09525.
  L-Ribulose 5-phosphate <=> D-Xylulose 5-phosphate (R05850, EC 5.1.3.4). Catalysed by L-ribulose-5-phosphate 4-epimerase: GWR21_03330.
  (GalNAc)2 (GlcA)1 (S)1 <=> DWA-2. G13043 + H2O <=> DWA-2 + N-Acetylgalactosamine (R07824, EC 3.2.1.35). Catalysed by hyaluronoglucosaminidase: GWR21_12780.
  1-Dephospho-KDO2-lipid A <=> 1-PEtN-KDO2-lipid A. Phosphatidylethanolamine + 1-Dephospho-KDO2-lipid A <=> Diacylglycerol + 1-PEtN-KDO2-lipid A (R12202, EC 2.7.8.43). Catalysed by lipid A ethanolaminephosphotransferase: eptA (GWR21_04040).
  UDP-glucose <=> Amylose. UDP-glucose + Amylose <=> UDP + Amylose (R00292, EC 2.4.1.11). Catalysed by glycogen synthase: GWR21_00725; glycogen phosphorylase/synthase: glgP.
  L-Serine <=> Pyruvate. L-Serine <=> Pyruvate + Ammonia (R00220, EC 4.3.1.17, 4.3.1.19). Catalysed by L-serine dehydratase: GWR21_10955; threonine dehydratase: ilvA.
  3-Aminopropanal <=> beta-Alanine. 3-Aminopropanal + NAD+ + H2O <=> beta-Alanine + NADH + H+ (R00904, EC 1.2.1.3). Catalysed by aldehyde dehydrogenase (NAD+): GWR21_01925, GWR21_17890.
  8-Amino-7-(carboxyamino)nonanoate <=> Dethiobiotin. 8-Amino-7-(carboxyamino)nonanoate + ATP <=> Dethiobiotin + ADP + Orthophosphate (R12934, EC 6.3.3.3). Catalysed by dethiobiotin synthetase: bioD.
  CDP-4-dehydro-6-deoxy-D-glucose <=> CDP-4-dehydro-3,6-dideoxy-D-glucose. CDP-4-dehydro-3,6-dideoxy-D-glucose + NAD+ + H2O <=> CDP-4-dehydro-6-deoxy-D-glucose + NADH + H+ (R03391, EC 1.17.1.1). Catalysed by CDP-4-dehydro-6-deoxyglucose reductase, E3: GWR21_17700.
  CDP-4-dehydro-6-deoxy-D-glucose <=> CDP-4-dehydro-3,6-dideoxy-D-glucose. CDP-4-dehydro-3,6-dideoxy-D-glucose + NADP+ + H2O <=> CDP-4-dehydro-6-deoxy-D-glucose + NADPH + H+ (R03392, EC 1.17.1.1). Catalysed by CDP-4-dehydro-6-deoxyglucose reductase, E3: GWR21_17700.
  L-Glutamate + L-Cysteine <=> gamma-L-Glutamyl-L-cysteine. ATP + L-Glutamate + L-Cysteine <=> ADP + Orthophosphate + gamma-L-Glutamyl-L-cysteine (R00894, EC 6.3.2.2). Catalysed by glutamate---cysteine ligase / carboxylate-amine ligase: GWR21_09900.
  L-Histidine <=> Hercynine. L-Histidine + 3 S-Adenosyl-L-methionine + H+ <=> Hercynine + 3 S-Adenosyl-L-homocysteine (R01169, EC 2.1.1.44). Catalysed by L-histidine Nalpha-methyltransferase: GWR21_00275.
